One subsystem of AGORA2 Pseudomonas fragi F1794, a genome-scale metabolic model of Pseudomonas fragi F1794, version 2.01: 10 reactions and 16 genes.
Reactions are grouped by the subsystem they have in other AGORA2 strains.

1. Acetyl Coenzyme A C-Acetyltransferase, EC 2.3.1.9
   2 Acetyl-CoA <-> Acetoacetyl-CoA + CoA  (cytoplasm)
   Genes: CJU80_RS13455 or CJU80_RS09755 or CJU80_RS19020 or CJU80_RS12610 or CJU80_RS23965 or CJU80_RS13435 or CJU80_RS13525 or CJU80_RS13525 or CJU80_RS13455 or CJU80_RS04770 or CJU80_RS23965 or CJU80_RS13435 or CJU80_RS12610 or CJU80_RS19020 or CJU80_RS09755
   Rhea 21039; KEGG R00238; MetaNetX MNXR95194

2. anthranilate synthase, EC 4.1.3.27
   chorismate + L-glutamine -> anthranilate + L-glutamate + H+ + Pyruvate  (cytoplasm)
   Genes: CJU80_RS20835 and CJU80_RS20845
   MetaNetX MNXR32743

3. anthranilate phosphoribosyltransferase, EC 2.4.2.18
   anthranilate + 5-Phospho-alpha-D-ribose 1-diphosphate -> Diphosphate + N-(5-Phospho-D-ribosyl)anthranilate  (cytoplasm)
   Genes: CJU80_RS20850
   MetaNetX MNXR68365

4. phosphoribosylanthranilate isomerase, EC 5.3.1.24
   N-(5-Phospho-D-ribosyl)anthranilate <-> 1-(2-Carboxyphenylamino)-1-deoxy-D-ribulose 5-phosphate  (cytoplasm)
   Genes: CJU80_RS13575
   MetaNetX MNXR4422

5. indole-3-glycerol-phosphate synthase, EC 4.1.1.48
   1-(2-Carboxyphenylamino)-1-deoxy-D-ribulose 5-phosphate + H+ -> C-(3-Indolyl)-glycerol 3-phosphate + CO2 + H2O  (cytoplasm)
   Genes: CJU80_RS20855
   MetaNetX MNXR3091

6. tryptophan synthase (indoleglycerol phosphate), EC 4.2.1.20
   C-(3-Indolyl)-glycerol 3-phosphate + L-serine -> Glyceraldehyde 3-phosphate + H2O + L-tryptophan  (cytoplasm)
   Genes: CJU80_RS03340 and CJU80_RS03345
   MetaNetX MNXR7565

7. (1S,2R)-1-C-(indol-3-yl)glycerol 3-phosphate, EC 4.2.1.20
   C-(3-Indolyl)-glycerol 3-phosphate <-> Glyceraldehyde 3-phosphate + Indole  (cytoplasm)
   Genes: CJU80_RS03340 and CJU80_RS03345
   MetaNetX MNXR9546

8. tryptophan synthase (indole), EC 4.2.1.122, 4.2.1.20
   Indole + L-serine -> H2O + L-tryptophan  (cytoplasm)
   Genes: CJU80_RS03340 and CJU80_RS03345

9. Tryptophan 2-monooxygenase, EC 1.13.12.3
   O2 + L-tryptophan -> CO2 + H2O + Indole-3-acetamide  (cytoplasm)
   Genes: CJU80_RS11275
   MetaNetX MNXR7538

10. anthranilate synthase 2, EC 4.1.3.27
   chorismate + Ammonium -> anthranilate + H2O + H+ + Pyruvate  (cytoplasm)
   Genes: CJU80_RS20835 and CJU80_RS20845
   MetaNetX MNXR81688

Genes: CJU80_RS13455, CJU80_RS09755, CJU80_RS19020, CJU80_RS12610, CJU80_RS23965, CJU80_RS13435, CJU80_RS13525, CJU80_RS04770, CJU80_RS20850, CJU80_RS20835, CJU80_RS20845, CJU80_RS20855, CJU80_RS11275, CJU80_RS13575, CJU80_RS03340, CJU80_RS03345

Subsystem: Tryptophan metabolism